A KEGG organism pathway
Organism: Halomonas sp. MS1 (Prokaryotes > Bacteria > other Gammaproteobacteria > Halomonas)
The steps and any description are KEGG's general ones. This genome's genes are matched to them by orthology.
Only part of this genome's gene assignments is listed here.

Reaction sequence 1 (genes listed for only part of it)
1) Pantothenate => D-4'-Phosphopantothenate. Reaction R03018.
2) D-4'-Phosphopantothenate => (R)-4'-Phosphopantothenoyl-L-cysteine. CTP + D-4'-Phosphopantothenate + L-Cysteine <=> CMP + Diphosphate + (R)-4'-Phosphopantothenoyl-L-cysteine (R04231, EC 6.3.2.5). Catalysed by phosphopantothenoylcysteine decarboxylase / phosphopantothenate---cysteine ligase: coaBC (NF683_09820).
3) (R)-4'-Phosphopantothenoyl-L-cysteine => Pantetheine 4'-phosphate. (R)-4'-Phosphopantothenoyl-L-cysteine <=> Pantetheine 4'-phosphate + CO2 (R03269, EC 4.1.1.36). Catalysed by phosphopantothenoylcysteine decarboxylase / phosphopantothenate---cysteine ligase: coaBC.
4) Pantetheine 4'-phosphate <=> Dephospho-CoA. ATP + Pantetheine 4'-phosphate <=> Diphosphate + Dephospho-CoA (R03035, EC 2.7.7.3). Catalysed by pantetheine-phosphate adenylyltransferase: coaD (NF683_03190).
5) Dephospho-CoA => CoA. ATP + Dephospho-CoA <=> ADP + CoA (R00130, EC 2.7.1.24). Catalysed by dephospho-CoA kinase: coaE (NF683_17785).

Reaction sequence 2 (genes listed for only part of it)
1) L-Valine <=> 3-Methyl-2-oxobutanoic acid. L-Valine + 2-Oxoglutarate <=> 3-Methyl-2-oxobutanoic acid + L-Glutamate (R01214, EC 2.6.1.42). Catalysed by branched-chain amino acid aminotransferase: NF683_10640.
2) 3-Methyl-2-oxobutanoic acid => 2-Dehydropantoate. 5,10-Methylenetetrahydrofolate + 3-Methyl-2-oxobutanoic acid + H2O <=> Tetrahydrofolate + 2-Dehydropantoate (R01226, EC 2.1.2.11). Catalysed by 3-methyl-2-oxobutanoate hydroxymethyltransferase: panB (NF683_08955), panB (NF683_13405).
3) 2-Dehydropantoate <=> (R)-Pantoate. Reaction R02472.
4) New starting compound: L-Aspartate => beta-Alanine. Reaction R00489.
5) (R)-Pantoate + beta-Alanine => Pantothenate. ATP + (R)-Pantoate + beta-Alanine <=> AMP + Diphosphate + Pantothenate (R02473, EC 6.3.2.1). Catalysed by pantoate--beta-alanine ligase: panC (NF683_08950).

Further reactions
Pantetheine 4'-phosphate <=> Dephospho-CoA. Dephospho-CoA + H2O <=> Pantetheine 4'-phosphate + AMP (R03036, EC 3.6.1.9). Catalysed by nucleoside triphosphate diphosphatase: mazG (NF683_19025).
CoA + Apo-[acyl-carrier protein] => Acyl-carrier protein + Adenosine 3',5'-bisphosphate. CoA + Apo-[acyl-carrier protein] <=> Adenosine 3',5'-bisphosphate + Acyl-carrier protein (R01625, EC 2.7.8.7). Catalysed by holo-[acyl-carrier protein] synthase: acpS (NF683_19050).
Pyruvate => (S)-2-Acetolactate. (S)-2-Acetolactate + CO2 <=> 2 Pyruvate (R00226, EC 2.2.1.6). Catalysed by acetolactate synthase I/III small subunit: ilvN (NF683_03485).
(S)-2-Acetolactate => (R)-2,3-Dihydroxy-3-methylbutanoate. (R)-2,3-Dihydroxy-3-methylbutanoate + NADP+ <=> (S)-2-Acetolactate + NADPH + H+ (R04439, EC 1.1.1.86). Catalysed by ketol-acid reductoisomerase: ilvC (NF683_03475).
(R)-2,3-Dihydroxy-3-methylbutanoate => 3-Methyl-2-oxobutanoic acid. (R)-2,3-Dihydroxy-3-methylbutanoate <=> 3-Methyl-2-oxobutanoic acid + H2O (R04441, EC 4.2.1.9). Catalysed by dihydroxy-acid dehydratase: ilvD (NF683_00410), ilvD (NF683_20965).
5,6-Dihydrouracil <=> Uracil. 5,6-Dihydrouracil + NAD+ <=> Uracil + NADH + H+ (R00977, EC 1.3.1.1). Catalysed by dihydropyrimidine dehydrogenase (NAD+) subunit PreA: preA (NF683_04175).
5,6-Dihydrouracil => 3-Ureidopropionate. 5,6-Dihydrouracil + H2O <=> 3-Ureidopropionate (R02269, EC 3.5.2.2). Catalysed by dihydropyrimidinase: hydA (NF683_04165).

The pathway described above: Pantothenate and CoA biosynthesis - Halomonas sp. MS1
KEGG pathway hams00770
Class: Metabolism > Metabolism of cofactors and vitamins

Modules complete in this genome
Valine/isoleucine biosynthesis, pyruvate => valine / 2-oxobutanoate => isoleucine (M00019)
Pyrimidine degradation, uracil => beta-alanine, thymine => 3-aminoisobutanoate (M00046)
Pantothenate biosynthesis, valine/L-aspartate => pantothenate (M00119)
Coenzyme A biosynthesis, pantothenate => CoA (M00120)
